Porphyrin and chlorophyll metabolism in Saccharomyces cerevisiae S288C
Subsystem of The Consensus Genome-Scale Metabolic Model of Yeast (hongzhonglu/digital_cell_course), a genome-scale metabolic model of Saccharomyces cerevisiae S288C. It holds 13 reactions and 21 genes.

1. 5-aminolevulinate synthase, EC 2.3.1.37
   H+ + L-glycine + succinyl-CoA -> 5-aminolevulinate + carbon dioxide + coenzyme A  (mitochondrion)
   Genes: HEM1 [YDR232W]

2. porphobilinogen synthase, EC 4.2.1.24
   2 5-aminolevulinate -> H+ + 2 H2O + porphobilinogen  (cytoplasm)
   Genes: HEM2 [YGL040C]

3. hydroxymethylbilane synthase, EC 2.5.1.61
   H2O + 4 porphobilinogen -> 4 ammonium + preuroporphyrinogen  (cytoplasm)
   Genes: HEM3 [YDL205C]

4. uroporphyrinogen-III synthase, EC 4.2.1.75
   preuroporphyrinogen -> H2O + uroporphyrinogen III  (cytoplasm)
   Genes: HEM4 [YOR278W]

5. uroporphyrinogen decarboxylase (uroporphyrinogen III), EC 4.1.1.37
   4 H+ + uroporphyrinogen III -> 4 carbon dioxide + coproporphyrinogen III  (cytoplasm)
   Genes: HEM12 [YDR047W]

6. coproporphyrinogen oxidase (O2 required), EC 1.3.3.3
   coproporphyrinogen III + 2 H+ + oxygen -> 2 carbon dioxide + 2 H2O + protoporphyrinogen  (cytoplasm)
   Genes: HEM13 [YDR044W]

7. uroporphyrinogen methyltransferase, EC 2.1.1.107
   2 S-adenosyl-L-methionine + uroporphyrinogen III -> H+ + precorrin-2 + 2 S-adenosyl-L-homocysteine  (cytoplasm)
   Genes: MET1 [YKR069W]

8. protoporphyrinogen oxidase, EC 1.3.3.4
   3 oxygen + 2 protoporphyrinogen -> 6 H2O + 2 protoporphyrin  (mitochondrion)
   Genes: HEM14 [YER014W]

9. ferrochelatase, EC 4.99.1.1
   iron(2+) + protoporphyrin -> ferroheme b + 2 H+  (mitochondrion)
   Genes: HEM15 [YOR176W]

10. Heme O synthase, EC 2.5.1.-
   farnesyl diphosphate + ferroheme b + H2O -> diphosphate + heme o  (mitochondrion)
   Genes: COX10 [YPL172C]
   Evidence: PMID 11788607

11. heme O monooxygenase, EC 1.18.1.6
   heme o + NADH + oxygen -> H2O + heme a + NAD  (mitochondrion)
   Genes: COX15 [YER141W] or (ARH1 [YDR376W] and YAH1 [YPL252C])
   Evidence: PMID 11788607

12. Fe(II):oxygen oxidoreductase; Fe2+:oxygen oxidoreductase, EC 1.16.3.1
   4 H+ + 4 iron(2+) + oxygen <-> 2 H2O + 4 iron(3+)  (mitochondrion)
   Genes: YFH1 [YDL120W]
   Note: added after new annotation (PR #142)

13. Fe(II):NADP+ oxidoreductase, EC 1.16.1.7
   NADPH [cytoplasm] + 2 iron(3+) [extracellular] <-> H+ [cytoplasm] + 2 iron(2+) [cytoplasm] + NADP(+) [cytoplasm]
   Genes: FRE8 [YLR047C] or FRE2 [YKL220C] or FRE1 [YLR214W] or FRE4 [YNR060W] or FRE7 [YOL152W] or FRE3 [YOR381W] or FRE5 [YOR384W]
   Note: added after new annotation (PR #142)

Genes: HEM1, HEM13, HEM15, COX15, ARH1, YAH1, COX10, HEM3, HEM2, HEM14, HEM12, MET1, HEM4, YFH1, FRE8, FRE2, FRE1, FRE4, FRE7, FRE3, FRE5